Pathway: Cationic antimicrobial peptide (CAMP) resistance - Burkholderia cepacia GG4
KEGG pathway bct01503
Organism: Burkholderia cepacia GG4 (Prokaryotes > Bacteria > Betaproteobacteria > Burkholderia)
The steps and any description are KEGG's general ones. This genome's genes are matched to them by orthology.
Class: Human Diseases > Drug resistance: antimicrobial

Cationic antimicrobial peptides (CAMPs) play an important role in host defense against microbial infection and are key components of the innate immune response. These are found among all classes of life ranging from prokaryotes to humans. In addition to the natural peptides, thousands of synthetic variants have been produced. CAMPs weaken the integrity of the bacterial inner and outer membranes and subsequently kill bacterial cells. On the other hand, bacteria have developed a number of mechanisms against CAMPs. These resistance mechanisms include decreased affinity to CAMPs by substitution of anionic cell surface constituents with cationic molecules; biosynthesis and crosslinking of cell envelope components; external trapping mechanisms that bind or neutralize the CAMPs by direct secretion of proteins, or the release of CAMPs binding molecules from the host cell surface; membrane efflux pumps; and production of peptidases.

## Interactions and regulation (reference wiring, genes placed by orthology)
* GEM_0824 [acrA]/GEM_1369 [acrA]/GEM_4332 [acrA] binds GEM_0825 [acrB]/GEM_1370 [acrB]/GEM_4331 [acrB].
* The complex of GEM_0824 [acrA]/GEM_1369 [acrA]/GEM_4332 [acrA] + GEM_0825 [acrB]/GEM_1370 [acrB]/GEM_4331 [acrB] binds GEM_0031 [tolC]/GEM_3753 [tolC].
* GEM_1433 [lpxA] activates KDO2-lipid A.

## Genes
* GEM_1564: glycosyl transferase family protein [K10012; EC 2.4.2.53]
* GEM_1561: polysaccharide deacetylase [K13014; EC 3.5.1.-]
* GEM_0866: N-acetylmuramoyl-L-alanine amidase [K01448; EC 3.5.1.28]
* GEM_3567: cell wall hydrolase/autolysin [K01448; EC 3.5.1.28]
* GEM_0817: peptidase S1C, Do [K04771; EC 3.4.21.107]
* GEM_2389: protease Do [K04771; EC 3.4.21.107]
* GEM_3944: peptidase S1 and S6, chymotrypsin/Hap [K04771; EC 3.4.21.107]
* GEM_0516: DSBA oxidoreductase [K03673; EC 1.8.4.15]
* GEM_1349: cyclophilin type peptidyl-prolyl cis-trans isomerase [K03767; EC 5.2.1.8]
* GEM_0824: secretion protein HlyD [K03585]
* GEM_1369: efflux transporter, RND family, MFP subunit [K03585]
* GEM_4332: efflux transporter, RND family, MFP subunit [K03585]
* GEM_0825: RND family efflux system transporter protein [K18138]
* GEM_1370: acriflavin resistance protein [K18138]
* GEM_4331: acriflavin resistance protein [K18138]
* GEM_0031: type I secretion outer membrane protein, TolC family [K12340]
* GEM_3753: outer membrane efflux protein [K12340]
* GEM_1433: UDP-N-acetylglucosamine acyltransferase [K00677; EC 2.3.1.129]
* GEM_3969: hypothetical protein [K14205; EC 2.3.2.3]
